Galactose metabolism in Neisseria meningitidis serogroup B (strain M01-240149)
Subsystem of Path2Models BMID000000142824, a genome-scale metabolic model of Neisseria meningitidis serogroup B (strain M01-240149). It holds 5 reactions and 4 genes.
The model assigns no subsystems; reactions are grouped by the KEGG pathway of their KEGG reaction, so a group may be only a fragment of its pathway. Arrows are two-way because the pipeline did not curate directions.

1. alpha-D-Glucose 1-phosphate 1,6-phosphomutase, EC 5.4.2.10, 5.4.2.2, 5.4.2.5, 5.4.2.6, 5.4.2.8
   alpha-D-glucose 6-phosphate(2-) <=> alpha-D-glucose 1-phosphate(2-)  (intracellular)
   Genes: NMBM01240149_1299

2. UTP:alpha-D-glucose-1-phosphate uridylyltransferase, EC 2.7.7.9
   H(+) + diphosphate(3-) + UDP-D-glucose(2-) <=> H(+) + UTP (3-) + alpha-D-glucose 1-phosphate(2-)  (intracellular)
   Genes: NMBM01240149_1459

3. ATP:alpha-D-glucose 6-phosphotransferase, EC 2.7.1.1, 2.7.1.2
   H(+) + alpha-D-glucose 6-phosphate(2-) + ADP <=> ATP + alpha-D-glucose  (intracellular)
   Genes: NMBM01240149_0765

4. alpha-D-Glucose 6-phosphate phosphohydrolase, EC 3.1.3.9
   H2O + alpha-D-glucose 6-phosphate(2-) <=> phosphate + alpha-D-glucose  (intracellular)
   Genes: NMBM01240149_0765

5. UDP-glucose 4-epimerase, EC 5.1.3.2
   UDP-D-glucose(2-) <=> UDP-alpha-D-galactose  (intracellular)
   Genes: NMBM01240149_0063

Genes: NMBM01240149_1299, NMBM01240149_0765, NMBM01240149_1459, NMBM01240149_0063